Path2Models BMID000000140845: Terpenoid backbone biosynthesis
Organism: Bartonella henselae (strain ATCC 49882 / Houston 1)
12 reactions and 7 genes.
The model assigns no subsystems; reactions are grouped by the KEGG pathway of their KEGG reaction, so a group may be only a fragment of its pathway. Arrows are two-way because the pipeline did not curate directions.

1. 1-Deoxy-D-xylulose-5-phosphate pyruvate-lyase (carboxylating) (MNXR1819_i), EC 2.2.1.7
   H(+) + pyruvate + D-glyceraldehyde 3-phosphate ⇌ CO(2) + 1-deoxy-D-xylulose 5-phosphate(2-)  (intracellular)
   Genes: BH04350

2. ATP:4-(Cytidine 5'-diphospho)-2-C-methyl-D-erythritol 2-phosphotransferase (MNXR1102_i), EC 2.7.1.148
   H(+) + 4-CDP-2-C-methyl-D-erythritol 2-phosphate + ADP ⇌ 4-CDP-2-C-methyl-D-erythritol(2-) + ATP  (intracellular)
   Genes: BH04210

3. CTP: 2-C-Methyl-D-erythritol 4-phosphate cytidylyltransferase (MNXR3483_i), EC 2.7.7.60
   H(+) + diphosphate(3-) + 4-CDP-2-C-methyl-D-erythritol(2-) ⇌ H(+) + 2-C-methyl-D-erythritol 4-phosphate(2-) + CTP(3-)  (intracellular)
   Genes: BH05820

4. 2-Phospho-4-(cytidine 5'-diphospho)-2-C-methyl-D-erythritol CMP-lyase (cyclizing) (MNXR3474_i), EC 4.6.1.12
   4-CDP-2-C-methyl-D-erythritol 2-phosphate ⇌ 2-C-methyl-D-erythritol 2,4-cyclic diphosphate(2-) + CMP  (intracellular)
   Genes: BH05820

5. (E)-4-hydroxy-3-methylbut-2-en-1-yl-diphosphate:oxidized ferredoxin oxidoreductase (hydrating) (MNXR57061_i), EC 1.17.7.1
   H(+) + 2-C-methyl-D-erythritol 2,4-cyclic diphosphate(2-) + 2 reduced ferredoxin ⇌ 2 oxidized ferredoxin + H2O + 1-hydroxy-2-methyl-2-(E)-butenyl 4-diphosphate  (intracellular)
   Genes: BH15270

6. R08210 (MNXR55241_i), EC 1.17.1.2
   Dimethylallyl diphosphate + H2O + NAD(+) ⇌ H(+) + NADH(2-) + 1-hydroxy-2-methyl-2-(E)-butenyl 4-diphosphate  (intracellular)
   Genes: BH04410

7. dimethyallyl diphosphate:NADP+ oxidoreductase (MNXR57608_i), EC 1.17.1.2
   Dimethylallyl diphosphate + H2O + NADP(+) ⇌ H(+) + NADPH + 1-hydroxy-2-methyl-2-(E)-butenyl 4-diphosphate  (intracellular)
   Genes: BH04410

8. isopentenyl-diphosphate:NAD(P)+ oxidoreductase (MNXR57060_i), EC 1.17.1.2
   H2O + NADP(+) + Isopentenyl diphosphate ⇌ H(+) + NADPH + 1-hydroxy-2-methyl-2-(E)-butenyl 4-diphosphate  (intracellular)
   Genes: BH04410

9. isopentenyl-diphosphate:NAD+ oxidoreductase (MNXR55660_i), EC 1.17.1.2
   H2O + NAD(+) + Isopentenyl diphosphate ⇌ H(+) + NADH(2-) + 1-hydroxy-2-methyl-2-(E)-butenyl 4-diphosphate  (intracellular)
   Genes: BH04410

10. GPPSYN-RXN (MNXR55238_i), EC 2.5.1.1, 2.5.1.10, 2.5.1.29
   Dimethylallyl diphosphate + Isopentenyl diphosphate ⇌ Geranyl diphosphate + diphosphate(3-)  (intracellular)
   Genes: BH15260

11. Geranyl-diphosphate:isopentenyl-diphosphate geranyltrans-transferase (MNXR55607_i), EC 2.5.1.1, 2.5.1.10, 2.5.1.29
   Geranyl diphosphate + Isopentenyl diphosphate ⇌ diphosphate(3-) + Farnesyl diphosphate  (intracellular)
   Genes: BH15260

12. (2E,6E)-farnesyl-diphosphate:isopentenyl-diphosphate farnesyltranstransferase (adding 5 isopentenyl units) (MNXR55805_i), EC 2.5.1.90
   Farnesyl diphosphate + 5 Isopentenyl diphosphate ⇌ 5 diphosphate(3-) + all-trans-Octaprenyl diphosphate  (intracellular)
   Genes: BH04180

Genes: BH04350, BH05820, BH04210, BH15270, BH04410, BH15260, BH04180